iML1515_04132017 (SBRG/iML1515_GP): Nitrogen Metabolism
Organism: Escherichia coli str. K-12 substr. MG1655
17 reactions and 19 genes.

- H2O + Allantoin → Allantoate + H+ in the cytosol. allantoinase (EC 3.5.2.5), encoded by allB [b0512].
- Allantoate + H2O + 2 H+ → S-ureidoglycine + CO2 + Ammonium in the cytosol. Allantoate amidinohydrolase, encoded by allC [b0516].
- S-ureidoglycine + H2O → (-)-Ureidoglycolate + Ammonium in the cytosol. ureidoglycine aminohydrolase, encoded by allE [b0515].
- (-)-Ureidoglycolate + H2O + 2 H+ → Glyoxylate + CO2 + 2 Ammonium in the cytosol. Ureidoglycolate hydrolase (EC 3.5.1.116, 3.5.3.19), encoded by allA [b0505].
- Bicarbonate + Cyanate + 3 H+ → 2 CO2 + Ammonium in the cytosol. Cyanate aminohydrolase (EC 4.2.1.104), encoded by cynS [b0340].
- Nitrate [periplasm] + Ubiquinol-8 [cytosol] → H2O [periplasm] + Nitrite [periplasm] + Ubiquinone-8 [cytosol]. Nitrate reductase (Ubiquinol-8), encoded by napG [b2205] and napC [b2202] and napH [b2204] and (napA [b2206] and napB [b2203]).
- 2 H+ [periplasm] + Nitrite [periplasm] + 3 Menaquinol 8 [cytosol] → 3 Menaquinone 8 [cytosol] + Ammonium [periplasm] + 2 H2O [periplasm]. nitrite Reductase (Menaquinole-8, periplasm), encoded by nrfA [b4070] and nrfB [b4071] and nrfC [b4072] and nrfD [b4073].
- 2 H+ [periplasm] + 3 Ubiquinol-8 [cytosol] + Nitrite [periplasm] → Ammonium [periplasm] + 2 H2O [periplasm] + 3 Ubiquinone-8 [cytosol]. nitrite Reductase (Ubiquinole-8, periplasm), encoded by nrfA [b4070] and nrfB [b4071] and nrfC [b4072] and nrfD [b4073].
- Nitrate [periplasm] + Menaquinol 8 [cytosol] → H2O [periplasm] + Nitrite [periplasm] + Menaquinone 8 [cytosol]. Nitrate reductase (Menaquinol-8) (periplasm) (EC 1.7.99.4), encoded by (napA [b2206] and napB [b2203]) and napC [b2202].
- 2 O2 + Nicotinamide adenine dinucleotide phosphate - reduced + 2 Nitric oxide → Nicotinamide adenine dinucleotide phosphate + 2 Nitrate + H+ in the cytosol. nitric oxide dioxygenase (EC 1.14.12.17), encoded by hmp [b2552].
- 2 O2 + 2 Nitric oxide + Nicotinamide adenine dinucleotide - reduced → 2 Nitrate + H+ + Nicotinamide adenine dinucleotide in the cytosol. nitric oxide dioxygenase (EC 1.14.12.17), encoded by hmp [b2552].
- H+ + 2 Nitric oxide + Nicotinamide adenine dinucleotide - reduced → H2O + Nicotinamide adenine dinucleotide + Nitrous oxide in the cytosol. NADH:flavorubredoxin oxidoreductase (EC 1.7.1.14), encoded by norW [b2711] and norV [b2710].
- H2O + O2 + Dopamine → Hydrogen peroxide + 3,4-Dihydroxyphenylacetaldehyde + Ammonium in the periplasm. 4-(2-Aminoethyl)-1,2-benzenediol:oxygen oxidoreductase(deaminating)(flavin-containing) (EC 1.4.3.21, 1.4.3.4, 1.4.9.2), encoded by tynA [b1386].
- H2O + O2 + Tyramine → Hydrogen peroxide + 4-Hydroxyphenylacetaldehyde + Ammonium in the periplasm. Tyramine:oxygen oxidoreductase(deaminating)(flavin-containing) (periplasm) (EC 1.4.3.21, 1.4.3.22, 1.4.3.4), encoded by tynA [b1386].
- Phenethylamine + H2O + O2 → Hydrogen peroxide + Phenylacetaldehyde + Ammonium in the periplasm. Phenethylamine oxidase (EC 1.4.3.21, 1.4.3.22, 1.4.3.4), encoded by tynA [b1386].
- Phosphate + Oxalureate → Oxamate + Carbamoyl phosphate in the cytosol. oxamate transcarbamoylase (EC 2.1.3.5), no gene assigned.
- Carbamoyl phosphate + 2 H+ + ADP → ATP + CO2 + Ammonium in the cytosol. Carbamate Kinase (anaerobic), encoded by ybcF [b0521].

Genes: allB, cynS, allA, napG, napC, napH, napA, napB, hmp, norW, norV, tynA, nrfA, nrfB, nrfC, nrfD, allC, allE, ybcF